Cardiolipin Biosynthesis CL(18:1(9Z)/18:0/18:1(9Z)/22:6(4Z,7Z,10Z,13Z,16Z,19Z)) (SMP0070857, PW071873)

Organism: Mus musculus
Category: Metabolic

Description:
Cardiolipin (CL) is an important component of the inner mitochondrial membrane where it constitutes about 20% of the total lipid composition. It is essential for the optimal function of numerous enzymes that are involved in mitochondrial energy metabolism (Wikipedia). Cardiolipin biosynthesis occurs mainly in the mitochondria, but there also exists an alternative synthesis route for CDP-diacylglycerol that takes place in the endoplasmic reticulum. This second route may supplement this pathway. All membrane-localized enzymes are coloured dark green in the image. First, dihydroxyacetone phosphate (or glycerone phosphate) from glycolysis is used by the cytosolic enzyme glycerol-3-phosphate dehydrogenase [NAD(+)] to synthesize sn-glycerol 3-phosphate. Second, the mitochondrial outer membrane enzyme glycerol-3-phosphate acyltransferase esterifies an acyl-group to the sn-1 position of sn-glycerol 3-phosphate to form 1-acyl-sn-glycerol 3-phosphate (lysophosphatidic acid or LPA). Third, the enzyme 1-acyl-sn-glycerol-3-phosphate acyltransferase converts LPA into phosphatidic acid (PA or 1,2-diacyl-sn-glycerol 3-phosphate) by esterifying an acyl-group to the sn-2 position of the glycerol backbone. PA is then transferred to the inner mitochondrial membrane to continue cardiolipin synthesis. Fourth, magnesium-dependent phosphatidate cytidylyltransferase catalyzes the conversion of PA into CDP-diacylglycerol. Fifth, CDP-diacylglycerol--glycerol-3-phosphate 3-phosphatidyltransferase synthesizes phosphatidylglycerophosphate (PGP). Sixth, phosphatidylglycerophosphatase and protein-tyrosine phosphatase dephosphorylates PGP to form phosphatidylglycerol (PG). Last, cardiolipin synthase catalyzes the synthesis of cardiolipin by transferring a phosphatidyl group from a second CDP-diacylglycerol to PG. It requires a divalent metal cation cofactor.

Reactions:
1. NADH + Dihydroxyacetone phosphate + Hydrogen Ion => NAD + Glycerol 3-phosphate; catalysed by Glycerol-3-phosphate dehydrogenase [NAD(+)], cytoplasmic (Gpd1)
2. Oleoyl-CoA + Glycerol 3-phosphate => Coenzyme A + LPA(18:1(9Z)/0:0); catalysed by Glycerol-3-phosphate acyltransferase 1, mitochondrial (Gpam)
3. LPA(18:1(9Z)/0:0) + Stearoyl-CoA => Coenzyme A + PA(18:1(9Z)/18:0); catalysed by 1-acyl-sn-glycerol-3-phosphate acyltransferase epsilon (Agpat5)
4. Transport: PA(18:1(9Z)/18:0) [Mitochondrial Outer Membrane] => PA(18:1(9Z)/18:0) [Mitochondrial Inner Membrane]
5. Cytidine triphosphate + PA(18:1(9Z)/18:0) => CDP-DG(18:1(9Z)/18:0) + Pyrophosphate; catalysed by Phosphatidate cytidylyltransferase 2 (Cds2); EC 2.7.7.41
6. CDP-DG(18:1(9Z)/18:0) + Glycerol 3-phosphate => Cytidine monophosphate + PGP(18:1(9Z)/18:0); catalysed by CDP-diacylglycerol--glycerol-3-phosphate 3-phosphatidyltransferase, mitochondrial (Pgs1); EC 2.7.8.5
7. Water + PGP(18:1(9Z)/18:0) => PG(18:1(9Z)/18:0) + Phosphate; catalysed by Phosphatidylglycerophosphatase and protein-tyrosine phosphatase 1 (Ptpmt1)
8. CDP-DG(18:1(9Z)/22:6(4Z,7Z,10Z,13Z,16Z,19Z)) + PG(18:1(9Z)/18:0) => Cytidine monophosphate + CL(18:1(9Z)/18:0/18:1(9Z)/22:6(4Z,7Z,10Z,13Z,16Z,19Z)); catalysed by Cardiolipin synthase (CMP-forming) (Crls1)

Linked pathways:
Glycolysis via Dihydroxyacetone phosphate

Proteins:
Glycerol-3-phosphate acyltransferase 1, mitochondrial (Gpam, Q61586); Phosphatidylglycerophosphatase and protein-tyrosine phosphatase 1 (Ptpmt1, Q66GT5); CDP-diacylglycerol--glycerol-3-phosphate 3-phosphatidyltransferase, mitochondrial (Pgs1, Q8BHF7); Phosphatidate cytidylyltransferase 2 (Cds2, Q99L43); 1-acyl-sn-glycerol-3-phosphate acyltransferase epsilon (Agpat5, Q9D1E8); Cardiolipin synthase (CMP-forming) (Crls1, Q80ZM8); Glycerol-3-phosphate dehydrogenase [NAD(+)], cytoplasmic (Gpd1, P13707)

Metabolites:
CDP-DG(18:1(9Z)/18:0); CDP-DG(18:1(9Z)/22:6(4Z,7Z,10Z,13Z,16Z,19Z)); CL(18:1(9Z)/18:0/18:1(9Z)/22:6(4Z,7Z,10Z,13Z,16Z,19Z)); Coenzyme A; Cytidine monophosphate; Cytidine triphosphate; Dihydroxyacetone phosphate; Glycerol 3-phosphate; Hydrogen Ion; LPA(18:1(9Z)/0:0); NAD; NADH; Oleoyl-CoA; PA(18:1(9Z)/18:0); PG(18:1(9Z)/18:0); PGP(18:1(9Z)/18:0); Phosphate; Pyrophosphate; Stearoyl-CoA; Water